AGORA2 Escherichia coli DEC12E: Fatty acid biosynthesis
Organism: Escherichia coli DEC12E
3 reactions and 2 genes.

- 3-Hydroxy-OPC4-CoA + NAD+ <=> 3-Oxo-OPC4-CoA + H+ + NADH in the cytosol. 3-Hydroxy-OPC4-CoA :NAD+ Oxidoreductase, encoded by BE06_RS14570 or BE06_RS22845.
- 3-Hydroxy-OPC6-CoA + NAD+ <=> 3-Oxo-OPC6-CoA + H+ + NADH in the cytosol. 3-Hydroxy-OPC6-CoA:NAD+ Oxidoreductase, encoded by BE06_RS14570 or BE06_RS22845.
- 3-Hydroxy-OPC8-CoA + NAD+ <=> 3-Oxo-OPC8-CoA + H+ + NADH in the cytosol. 3-Hydroxy-OPC8-CoA:NAD+ Oxidoreductase, encoded by BE06_RS22845 or BE06_RS14570.

Genes: BE06_RS14570, BE06_RS22845